ecModel_batch (SysBioChalmers/EnzymeConstrained_humanModels): Beta oxidation of odd-chain fatty acids (mitochondrial)
Organism: Homo sapiens
59 reactions and 11 genes.

1. HMR 3396
   (10Z)-heptadecenoyl-CoA + 7 CoA + 6 FAD + 7 H2O + 7 NAD+ → 7 acetyl-CoA + 6 FADH2 + 7 H+ + 7 NADH + propanoyl-CoA  (mitochondria)

2. HMR 3397
   9-heptadecenoyl-CoA + 7 CoA + 6 FAD + 7 H2O + 7 NAD+ → 7 acetyl-CoA + 6 FADH2 + 7 H+ + 7 NADH + propanoyl-CoA  (mitochondria)

3. (arm)
   FAD + heneicosanoyl-CoA → pmet_HMR_3170  (mitochondria)
   Genes: ACADVL or ACADM or ACAD9

4. (No1)
   6.825e-06 prot_P49748 [extracellular] + pmet_HMR_3170 [mitochondria] → (2E)-heneicosenoyl-CoA [mitochondria] + FADH2 [mitochondria]
   Genes: ACADVL

5. (No1)
   (2E)-heneicosenoyl-CoA [mitochondria] + H2O [mitochondria] + 4.9017e-08 prot_P30084 [extracellular] + 4.9017e-08 prot_P40939 [extracellular] + 4.9017e-08 prot_Q08426 [extracellular] → 3-hydroxyheneicosanoyl-CoA [mitochondria]
   Genes: HADHA and EHHADH and ECHS1

6. (No1)
   3-hydroxyheneicosanoyl-CoA [mitochondria] + NAD+ [mitochondria] + 1.5288e-07 prot_P40939 [extracellular] + 1.5288e-07 prot_Q16836 [extracellular] + 1.5288e-07 prot_Q99714 [extracellular] → 3-oxoheneicosanoyl-CoA [mitochondria] + H+ [mitochondria] + NADH [mitochondria]
   Genes: HSD17B10 and HADHA and HADH

7. (No1)
   3-oxoheneicosanoyl-CoA [mitochondria] + CoA [mitochondria] + 1.8769e-05 prot_P40939 [extracellular] + 1.8769e-05 prot_P42765 [extracellular] + 1.8769e-05 prot_P55084 [extracellular] → acetyl-CoA [mitochondria] + nonadecanoyl-CoA [mitochondria]
   Genes: HADHA and HADHB and ACAA2

8. (arm)
   FAD + nonadecanoyl-CoA → pmet_HMR_3174  (mitochondria)
   Genes: ACADVL or ACADM or ACAD9

9. (No1)
   6.825e-06 prot_P49748 [extracellular] + pmet_HMR_3174 [mitochondria] → (2E)-nonadecenoyl-CoA [mitochondria] + FADH2 [mitochondria]
   Genes: ACADVL

10. (No1)
   (2E)-nonadecenoyl-CoA [mitochondria] + H2O [mitochondria] + 4.9017e-08 prot_P30084 [extracellular] + 4.9017e-08 prot_P40939 [extracellular] + 4.9017e-08 prot_Q08426 [extracellular] → 3-hydroxynonadecanoyl-CoA [mitochondria]
   Genes: HADHA and EHHADH and ECHS1

11. (No1)
   3-hydroxynonadecanoyl-CoA [mitochondria] + NAD+ [mitochondria] + 1.5288e-07 prot_P40939 [extracellular] + 1.5288e-07 prot_Q16836 [extracellular] + 1.5288e-07 prot_Q99714 [extracellular] → 3-oxononadecanoyl-CoA [mitochondria] + H+ [mitochondria] + NADH [mitochondria]
   Genes: HSD17B10 and HADHA and HADH

12. (No1)
   3-oxononadecanoyl-CoA [mitochondria] + CoA [mitochondria] + 1.8769e-05 prot_P40939 [extracellular] + 1.8769e-05 prot_P42765 [extracellular] + 1.8769e-05 prot_P55084 [extracellular] → acetyl-CoA [mitochondria] + heptadecanoyl-CoA [mitochondria]
   Genes: HADHA and HADHB and ACAA2

13. (arm)
   FAD + heptadecanoyl-CoA → pmet_HMR_3178  (mitochondria)
   Genes: ACADVL or ACADM or ACAD9

14. (No1)
   6.825e-06 prot_P49748 [extracellular] + pmet_HMR_3178 [mitochondria] → (2E)-heptadecenoyl-CoA [mitochondria] + FADH2 [mitochondria]
   Genes: ACADVL

15. (No1)
   (2E)-heptadecenoyl-CoA [mitochondria] + H2O [mitochondria] + 4.9017e-08 prot_P30084 [extracellular] + 4.9017e-08 prot_P40939 [extracellular] + 4.9017e-08 prot_Q08426 [extracellular] → 3-hydroxyheptadecanoyl-CoA [mitochondria]
   Genes: HADHA and EHHADH and ECHS1

16. (No1)
   3-hydroxyheptadecanoyl-CoA [mitochondria] + NAD+ [mitochondria] + 1.5288e-07 prot_P40939 [extracellular] + 1.5288e-07 prot_Q16836 [extracellular] + 1.5288e-07 prot_Q99714 [extracellular] → 3-oxoheptadecanoyl-CoA [mitochondria] + H+ [mitochondria] + NADH [mitochondria]
   Genes: HSD17B10 and HADHA and HADH

17. (No1)
   3-oxoheptadecanoyl-CoA [mitochondria] + CoA [mitochondria] + 1.8769e-05 prot_P40939 [extracellular] + 1.8769e-05 prot_P42765 [extracellular] + 1.8769e-05 prot_P55084 [extracellular] → acetyl-CoA [mitochondria] + pentadecanoyl-CoA [mitochondria]
   Genes: HADHA and HADHB and ACAA2

18. (arm)
   FAD + pentadecanoyl-CoA → pmet_HMR_3182  (mitochondria)
   Genes: ACADVL or ACADM or ACAD9

19. (No1)
   6.825e-06 prot_P49748 [extracellular] + pmet_HMR_3182 [mitochondria] → (2E)-pentadecenoyl-CoA [mitochondria] + FADH2 [mitochondria]
   Genes: ACADVL

20. (No1)
   (2E)-pentadecenoyl-CoA [mitochondria] + H2O [mitochondria] + 4.9017e-08 prot_P30084 [extracellular] + 4.9017e-08 prot_P40939 [extracellular] + 4.9017e-08 prot_Q08426 [extracellular] → 3-hydroxypentadecanoyl-CoA [mitochondria]
   Genes: HADHA and EHHADH and ECHS1

21. (No1)
   3-hydroxypentadecanoyl-CoA [mitochondria] + NAD+ [mitochondria] + 1.5288e-07 prot_P40939 [extracellular] + 1.5288e-07 prot_Q16836 [extracellular] + 1.5288e-07 prot_Q99714 [extracellular] → 3-oxopentadecanoyl-CoA [mitochondria] + H+ [mitochondria] + NADH [mitochondria]
   Genes: HSD17B10 and HADHA and HADH

22. (No1)
   3-oxopentadecanoyl-CoA [mitochondria] + CoA [mitochondria] + 1.8769e-05 prot_P40939 [extracellular] + 1.8769e-05 prot_P42765 [extracellular] + 1.8769e-05 prot_P55084 [extracellular] → acetyl-CoA [mitochondria] + tridecanoyl-CoA [mitochondria]
   Genes: HADHA and HADHB and ACAA2

23. (arm)
   FAD + tridecanoyl-CoA → pmet_HMR_3186  (mitochondria)
   Genes: ACADVL or ACADM or ACAD9

24. (No1)
   6.825e-06 prot_P49748 [extracellular] + pmet_HMR_3186 [mitochondria] → (2E)-tridecenoyl-CoA [mitochondria] + FADH2 [mitochondria]
   Genes: ACADVL

25. (No1)
   (2E)-tridecenoyl-CoA [mitochondria] + H2O [mitochondria] + 4.9017e-08 prot_P30084 [extracellular] + 4.9017e-08 prot_P40939 [extracellular] + 4.9017e-08 prot_Q08426 [extracellular] → 3-hydroxytridecanoyl-CoA [mitochondria]
   Genes: HADHA and EHHADH and ECHS1

26. (No1)
   3-hydroxytridecanoyl-CoA [mitochondria] + NAD+ [mitochondria] + 1.5288e-07 prot_P40939 [extracellular] + 1.5288e-07 prot_Q16836 [extracellular] + 1.5288e-07 prot_Q99714 [extracellular] → 3-oxotridecanoyl-CoA [mitochondria] + H+ [mitochondria] + NADH [mitochondria]
   Genes: HSD17B10 and HADHA and HADH

27. (No1)
   3-oxotridecanoyl-CoA [mitochondria] + CoA [mitochondria] + 1.8769e-05 prot_P40939 [extracellular] + 1.8769e-05 prot_P42765 [extracellular] + 1.8769e-05 prot_P55084 [extracellular] → acetyl-CoA [mitochondria] + undecanoyl-CoA [mitochondria]
   Genes: HADHA and HADHB and ACAA2

28. (arm)
   FAD + undecanoyl-CoA → pmet_HMR_3190  (mitochondria)
   Genes: ACADM or ACAD9

29. (No1)
   1.4468e-05 prot_P11310 [extracellular] + pmet_HMR_3190 [mitochondria] → (2E)-undecenoyl-CoA [mitochondria] + FADH2 [mitochondria]
   Genes: ACADM

30. (No1)
   (2E)-undecenoyl-CoA [mitochondria] + H2O [mitochondria] + 4.9017e-08 prot_P30084 [extracellular] + 4.9017e-08 prot_P40939 [extracellular] + 4.9017e-08 prot_Q08426 [extracellular] → 3-hydroxyundecanoyl-CoA [mitochondria]
   Genes: HADHA and EHHADH and ECHS1

31. (No1)
   3-hydroxyundecanoyl-CoA [mitochondria] + NAD+ [mitochondria] + 1.5288e-07 prot_P40939 [extracellular] + 1.5288e-07 prot_Q16836 [extracellular] + 1.5288e-07 prot_Q99714 [extracellular] → 3-oxoundecanoyl-CoA [mitochondria] + H+ [mitochondria] + NADH [mitochondria]
   Genes: HSD17B10 and HADHA and HADH

32. (No1)
   3-oxoundecanoyl-CoA [mitochondria] + CoA [mitochondria] + 1.8769e-05 prot_P40939 [extracellular] + 1.8769e-05 prot_P42765 [extracellular] + 1.8769e-05 prot_P55084 [extracellular] → acetyl-CoA [mitochondria] + nonanoyl-CoA [mitochondria]
   Genes: HADHA and HADHB and ACAA2

33. (arm)
   FAD + nonanoyl-CoA → pmet_HMR_3194  (mitochondria)
   Genes: ACADM or ACAD9

34. (No1)
   1.4468e-05 prot_P11310 [extracellular] + pmet_HMR_3194 [mitochondria] → (2E)-nonenoyl-CoA [mitochondria] + FADH2 [mitochondria]
   Genes: ACADM

35. (No1)
   (2E)-nonenoyl-CoA [mitochondria] + H2O [mitochondria] + 4.9017e-08 prot_P30084 [extracellular] + 4.9017e-08 prot_P40939 [extracellular] + 4.9017e-08 prot_Q08426 [extracellular] → 3-hydroxynonanoyl-CoA [mitochondria]
   Genes: HADHA and EHHADH and ECHS1

36. (No1)
   3-hydroxynonanoyl-CoA [mitochondria] + NAD+ [mitochondria] + 1.5288e-07 prot_P40939 [extracellular] + 1.5288e-07 prot_Q16836 [extracellular] + 1.5288e-07 prot_Q99714 [extracellular] → 3-oxononanoyl-CoA [mitochondria] + H+ [mitochondria] + NADH [mitochondria]
   Genes: HSD17B10 and HADHA and HADH

37. (No1)
   3-oxononanoyl-CoA [mitochondria] + CoA [mitochondria] + 1.8769e-05 prot_P40939 [extracellular] + 1.8769e-05 prot_P42765 [extracellular] + 1.8769e-05 prot_P55084 [extracellular] → acetyl-CoA [mitochondria] + heptanoyl-CoA [mitochondria]
   Genes: HADHA and HADHB and ACAA2

38. (arm)
   FAD + heptanoyl-CoA → pmet_HMR_3198  (mitochondria)
   Genes: ACADM or ACAD9

39. (No1)
   1.4468e-05 prot_P11310 [extracellular] + pmet_HMR_3198 [mitochondria] → (2E)-heptenoyl-CoA [mitochondria] + FADH2 [mitochondria]
   Genes: ACADM

40. (No1)
   (2E)-heptenoyl-CoA [mitochondria] + H2O [mitochondria] + 4.9017e-08 prot_P30084 [extracellular] + 4.9017e-08 prot_P40939 [extracellular] + 4.9017e-08 prot_Q08426 [extracellular] → 3-hydroxyheptanoyl-CoA [mitochondria]
   Genes: HADHA and EHHADH and ECHS1

41. (No1)
   3-hydroxyheptanoyl-CoA [mitochondria] + NAD+ [mitochondria] + 1.5288e-07 prot_P40939 [extracellular] + 1.5288e-07 prot_Q16836 [extracellular] + 1.5288e-07 prot_Q99714 [extracellular] → 3-oxoheptanoyl-CoA [mitochondria] + H+ [mitochondria] + NADH [mitochondria]
   Genes: HSD17B10 and HADHA and HADH

42. (No1)
   3-oxoheptanoyl-CoA [mitochondria] + CoA [mitochondria] + 1.8769e-05 prot_P40939 [extracellular] + 1.8769e-05 prot_P42765 [extracellular] + 1.8769e-05 prot_P55084 [extracellular] → acetyl-CoA [mitochondria] + pentanoyl-CoA [mitochondria]
   Genes: HADHA and HADHB and ACAA2

43. (No1)
   FAD [mitochondria] + pentanoyl-CoA [mitochondria] + 1.1338e-05 prot_P45954 [extracellular] → (2E)-pentenoyl-CoA [mitochondria] + FADH2 [mitochondria]
   Genes: ACADSB

44. (No1)
   (2E)-pentenoyl-CoA [mitochondria] + H2O [mitochondria] + 4.9017e-08 prot_P30084 [extracellular] + 4.9017e-08 prot_P40939 [extracellular] + 4.9017e-08 prot_Q08426 [extracellular] → 3-hydroxypentanoyl-CoA [mitochondria]
   Genes: HADHA and EHHADH and ECHS1

45. (No1)
   3-hydroxypentanoyl-CoA [mitochondria] + NAD+ [mitochondria] + 1.5288e-07 prot_P40939 [extracellular] + 1.5288e-07 prot_Q16836 [extracellular] + 1.5288e-07 prot_Q99714 [extracellular] → 3-oxopentanoyl-CoA [mitochondria] + H+ [mitochondria] + NADH [mitochondria]
   Genes: HSD17B10 and HADHA and HADH

46. (No1)
   3-oxopentanoyl-CoA [mitochondria] + CoA [mitochondria] + 1.8769e-05 prot_P40939 [extracellular] + 1.8769e-05 prot_P42765 [extracellular] + 1.8769e-05 prot_P55084 [extracellular] → acetyl-CoA [mitochondria] + propanoyl-CoA [mitochondria]
   Genes: HADHA and HADHB and ACAA2

47. (No2)
   2.8637e-08 prot_Q9H845 [extracellular] + pmet_HMR_3198 [mitochondria] → (2E)-heptenoyl-CoA [mitochondria] + FADH2 [mitochondria]
   Genes: ACAD9

48. (No2)
   2.8637e-08 prot_Q9H845 [extracellular] + pmet_HMR_3194 [mitochondria] → (2E)-nonenoyl-CoA [mitochondria] + FADH2 [mitochondria]
   Genes: ACAD9

49. (No2)
   2.8637e-08 prot_Q9H845 [extracellular] + pmet_HMR_3190 [mitochondria] → (2E)-undecenoyl-CoA [mitochondria] + FADH2 [mitochondria]
   Genes: ACAD9

50. (No2)
   1.4468e-05 prot_P11310 [extracellular] + pmet_HMR_3186 [mitochondria] → (2E)-tridecenoyl-CoA [mitochondria] + FADH2 [mitochondria]
   Genes: ACADM

51. (No3)
   2.8637e-08 prot_Q9H845 [extracellular] + pmet_HMR_3186 [mitochondria] → (2E)-tridecenoyl-CoA [mitochondria] + FADH2 [mitochondria]
   Genes: ACAD9

52. (No2)
   1.4468e-05 prot_P11310 [extracellular] + pmet_HMR_3182 [mitochondria] → (2E)-pentadecenoyl-CoA [mitochondria] + FADH2 [mitochondria]
   Genes: ACADM

53. (No3)
   2.8637e-08 prot_Q9H845 [extracellular] + pmet_HMR_3182 [mitochondria] → (2E)-pentadecenoyl-CoA [mitochondria] + FADH2 [mitochondria]
   Genes: ACAD9

54. (No2)
   1.4468e-05 prot_P11310 [extracellular] + pmet_HMR_3178 [mitochondria] → (2E)-heptadecenoyl-CoA [mitochondria] + FADH2 [mitochondria]
   Genes: ACADM

55. (No3)
   2.8637e-08 prot_Q9H845 [extracellular] + pmet_HMR_3178 [mitochondria] → (2E)-heptadecenoyl-CoA [mitochondria] + FADH2 [mitochondria]
   Genes: ACAD9

56. (No2)
   1.4468e-05 prot_P11310 [extracellular] + pmet_HMR_3174 [mitochondria] → (2E)-nonadecenoyl-CoA [mitochondria] + FADH2 [mitochondria]
   Genes: ACADM

57. (No3)
   2.8637e-08 prot_Q9H845 [extracellular] + pmet_HMR_3174 [mitochondria] → (2E)-nonadecenoyl-CoA [mitochondria] + FADH2 [mitochondria]
   Genes: ACAD9

58. (No2)
   1.4468e-05 prot_P11310 [extracellular] + pmet_HMR_3170 [mitochondria] → (2E)-heneicosenoyl-CoA [mitochondria] + FADH2 [mitochondria]
   Genes: ACADM

59. (No3)
   2.8637e-08 prot_Q9H845 [extracellular] + pmet_HMR_3170 [mitochondria] → (2E)-heneicosenoyl-CoA [mitochondria] + FADH2 [mitochondria]
   Genes: ACAD9